One subsystem of Path2Models BMID000000141924, a genome-scale metabolic model of Salmonella paratyphi C (strain RKS4594): 14 reactions and 16 genes.
The model assigns no subsystems; reactions are grouped by the KEGG pathway of their KEGG reaction, so a group may be only a fragment of its pathway. Arrows are two-way because the pipeline did not curate directions.

1. L-cysteine:[ThiI] sulfurtransferase, EC 2.8.1.7
   L-cysteine zwitterion + [Enzyme]-cysteine <-> L-alanine zwitterion + [Enzyme]-S-sulfanylcysteine  (intracellular)
   Genes: SPC_1108 or SPC_2356

2. R07461
   [Enzyme]-S-sulfanylcysteine + C15813 <-> C15814  (intracellular)
   Genes: SPC_0437

3. ATP:4-methyl-5-(2-hydroxyethyl)-thiazole 2-phosphotransferase, EC 2.7.1.50
   H(+) + ADP + 4-methyl-5-(2-phosphonatooxyethyl)thiazole(2-) <-> ATP + 5-(2-hydroxyethyl)-4-methylthiazole  (intracellular)
   Genes: SPC_1556 or MetaCyc_GH9O_874_MONOMER

4. ATP:4-amino-2-methyl-5-phosphomethylpyrimidine phosphotransferase, EC 2.7.4.7
   2-Methyl-4-amino-5-hydroxymethylpyrimidine diphosphate + ADP <-> ATP + 4-amino-2-methyl-5-phosphonatomethylpyrimidine(2-)  (intracellular)
   Genes: SPC_1557 or MetaCyc_GH9O_875_MONOMER

5. ATP:4-amino-5-hydroxymethyl-2-methylpyrimidine 5-phosphotransferase, EC 2.7.1.49
   H(+) + ADP + 4-amino-2-methyl-5-phosphonatomethylpyrimidine(2-) <-> ATP + 4-amino-5-hydroxymethyl-2-methylpyrimidine  (intracellular)
   Genes: SPC_1557 or MetaCyc_GH9O_875_MONOMER

6. R03472
   4-amino-5-hydroxymethyl-2-methylpyrimidine <-> 5-amino-1-(5-phosphonato-D-ribosyl)imidazol-3-ium  (intracellular)
   Genes: SPC_3995

7. 2-methyl-4-amino-5-hydroxymethylpyrimidine-diphosphate:4-methyl-5-(2-phosphoethyl)-thiazole 2-methyl-4-aminopyridine-5-methenyltransferase, EC 2.5.1.3
   H(+) + 2-Methyl-4-amino-5-hydroxymethylpyrimidine diphosphate + 4-methyl-5-(2-phosphonatooxyethyl)thiazole(2-) <-> diphosphate(3-) + thiamine(1+) monophosphate(2-)  (intracellular)
   Genes: SPC_3994 or MetaCyc_GH9O_5142_MONOMER

8. ATP:[ThiS] adenylyltransferase, EC 2.7.7.73
   diphosphate(3-) + C15813 <-> C15810 + ATP  (intracellular)
   Genes: SPC_3993

9. ATP:thiamin-phosphate phosphotransferase, EC 2.7.4.16
   ATP + thiamine(1+) monophosphate(2-) <-> ADP + Thiamine diphosphate  (intracellular)
   Genes: SPC_0431 or MetaCyc_GH9O_3157_MONOMER

10. Thiamin diphosphate phosphohydrolase, EC 3.6.1.15
   H2O + Thiamine diphosphate <-> H(+) + thiamine(1+) monophosphate(2-) + phosphate  (intracellular)
   Genes: SPC_0431

11. ATP:thiamine phosphotransferase, EC 2.7.1.89
   H(+) + thiamine(1+) monophosphate(2-) + ADP <-> ATP + Thiamine  (intracellular)
   Genes: SPC_2538

12. thiamin monophosphate phosphohydrolase, EC 3.1.3.-
   H2O + thiamine(1+) monophosphate(2-) <-> phosphate + Thiamine  (intracellular)
   Genes: SPC_2538

13. 1-Deoxy-D-xylulose-5-phosphate pyruvate-lyase (carboxylating), EC 2.2.1.7
   H(+) + pyruvate + D-glyceraldehyde 3-phosphate <-> CO(2) + 1-deoxy-D-xylulose 5-phosphate(2-)  (intracellular)
   Genes: SPC_0434 or MetaCyc_GH9O_3154_MONOMER

14. 2-(2-carboxy-4-methylthiazol-5-yl)ethyl phosphate isomerase, EC 5.3.99.10
   2-(2-carboxy-4-methylthiazol-5-yl)ethyl phosphate <-> (R,Z)- 2-(2-carboxy-4-methylthiazol-5(2H)-ylidene)ethyl phosphate  (intracellular)

Genes: SPC_0431, MetaCyc_GH9O_3157_MONOMER, SPC_2538, SPC_0437, SPC_1108, SPC_2356, SPC_3993, SPC_3995, SPC_1556, MetaCyc_GH9O_874_MONOMER, SPC_1557, MetaCyc_GH9O_875_MONOMER, SPC_3994, MetaCyc_GH9O_5142_MONOMER, SPC_0434, MetaCyc_GH9O_3154_MONOMER

Subsystem: Thiamine metabolism